A KEGG organism pathway
Organism: Xanthomonas oryzae pv. oryzae KACC 10331 (Prokaryotes > Bacteria > other Gammaproteobacteria > Xanthomonas)
Derived from the reference map by orthology, which does not show that the pathway is active here.

## Reactions
  O-1-Alk-1-enyl-2-acyl-sn-glycero-3-phosphoethanolamine => 1-(1-Alkenyl)-sn-glycero-3-phosphoethanolamine. O-1-Alk-1-enyl-2-acyl-sn-glycero-3-phosphoethanolamine + H2O <=> 1-(1-Alkenyl)-sn-glycero-3-phosphoethanolamine + Carboxylate (R07379, EC 3.1.1.4). Catalysed by phospholipase A1/A2: PldA (XOO2334).
  O-1-Alk-1-enyl-2-acyl-sn-glycero-3-phosphoethanolamine => 1-Alkenyl-2-acylglycerol. O-1-Alk-1-enyl-2-acyl-sn-glycero-3-phosphoethanolamine + H2O <=> 1-Alkenyl-2-acylglycerol + Ethanolamine phosphate (R07381, EC 3.1.4.3). Catalysed by phospholipase C: plcN (XOO1651), PlcC (XOO3682).
  1-Radyl-2-acyl-sn-glycero-3-phosphocholine => 1-Organyl-2-lyso-sn-glycero-3-phosphocholine. 1-Radyl-2-acyl-sn-glycero-3-phosphocholine + H2O <=> 1-Organyl-2-lyso-sn-glycero-3-phosphocholine + Carboxylate (R07387, EC 3.1.1.4). Catalysed by phospholipase A1/A2: PldA.

The pathway described above: Ether lipid metabolism - Xanthomonas oryzae pv. oryzae KACC 10331
KEGG pathway xoo00565
Class: Metabolism > Lipid metabolism
